One subsystem of AGORA 1.03 Pseudomonas alcaliphila 34, a genome-scale metabolic model of Pseudomonas alcaliphila 34: 12 reactions and 12 genes.

reaction | equation | compartment | EC | gene rule | PMID
2 dehydropantoate formaldehyde lyase 3 methyl 2 oxobutanoate forming | 2-Dehydropantoate <=> 3-methyl-2-oxobutanoate + formaldehyde | cytosol | - | g.25866.CDS.4213 | -
3-methyl-2-oxobutanoate hydroxymethyltransferase | 3-methyl-2-oxobutanoate + H2O + 5,10-Methylenetetrahydrofolate => 2-Dehydropantoate + 5,6,7,8-Tetrahydrofolate | cytosol | 2.1.2.11 | 1248438.3.peg.578 | -
2 dehydropantoate 2 reductase | 2-Dehydropantoate + H+ + NADPH <=> NADP+ + (R)-Pantoate | cytosol | - | 1248438.3.peg.2197 or 1248438.3.peg.4542 | -
pantothenate synthase | beta-alanine + ATP + (R)-Pantoate => AMP + H+ + (R)-Pantothenate + Diphosphate | cytosol | 6.3.2.1 | 1248438.3.peg.579 | -
Pantothenate Kinase | ATP + (R)-Pantothenate => D-4-Phosphopantothenate + ADP + H+ | cytosol | 2.7.1.33 | 1248438.3.peg.943 | -
Phosphopantothenate-Cysteine Ligase | D-4-Phosphopantothenate + ATP + L-cysteine => N-((R)-4-Phosphopantothenoyl)-L-cysteine + AMP + H+ + Diphosphate | cytosol | 6.3.2, 6.3.2.5 | 1248438.3.peg.1398 | -
Phosphopantothenoylcysteine Decarboxylase | N-((R)-4-Phosphopantothenoyl)-L-cysteine + H+ => CO2 + Pantetheine 4-phosphate | cytosol | 4.1.1.36 | 1248438.3.peg.1398 | -
Phosphopantetheine Adenylyltransferase (Ec 2.7.7.3) | ATP + H+ + Pantetheine 4-phosphate => Dephospho-CoA + Diphosphate | cytosol | - | 1248438.3.peg.1203 | -
Dephospho Coenzyme A Kinase | ATP + Dephospho-CoA => ADP + CoA + H+ | cytosol | 2.7.1.24 | 1248438.3.peg.4368 | -
(R)-4-Phosphopantothenate:L-Cysteine Ligase Ec:6.3.2.5 | D-4-Phosphopantothenate + CTP + L-cysteine => N-((R)-4-Phosphopantothenoyl)-L-cysteine + CMP + H+ + Diphosphate | cytosol | - | g.25866.CDS.1941 | -
acyl-carrier protein synthase | apoprotein + CoA => acyl carrier protein + H+ + adenosine 3,5-bismonophosphate(4-) | cytosol | 2.7.8.7 | g.25866.CDS.609 | -
[acyl-carrier-protein] phosphodiesterase | acyl carrier protein + H2O => apoprotein + H+ + Pantetheine 4-phosphate | cytosol | 3.1.4.14 | g.25866.CDS.3483 | -

Genes: g.25866.CDS.4213, g.25866.CDS.609, g.25866.CDS.3483, 1248438.3.peg.4368, 1248438.3.peg.2197, 1248438.3.peg.4542, 1248438.3.peg.578, 1248438.3.peg.579, 1248438.3.peg.943, 1248438.3.peg.1398, 1248438.3.peg.1203, g.25866.CDS.1941

Subsystem: CoA synthesis